One subsystem of AGORA 1.03 Dorea formicigenerans ATCC 27755, a genome-scale metabolic model of Dorea formicigenerans ATCC 27755: 18 reactions and 4 genes.

- L-alanyl-L-aspartate + H2O ⇌ L-alanine + L-aspartate(1-) in the cytosol. Hydrolysis of L-alanyl-L-aspartate, encoded by (g.1356.peg.509 or g.1356.peg.1327) or g.1356.peg.100 or g.1356.peg.2796.
- L-alanyl-L-glutamine + H2O ⇌ L-alanine + L-glutamine in the cytosol. Hydrolysis of L-alanyl-L-glutamine, encoded by (g.1356.peg.1327 or g.1356.peg.509) or g.1356.peg.100 or g.1356.peg.2796.
- L-alanyl-L-glutamate + H2O ⇌ L-alanine + L-glutamate(1-) in the cytosol. Hydrolysis of L-alanyl-L-glutamate, encoded by (g.1356.peg.509 or g.1356.peg.1327) or g.1356.peg.100 or g.1356.peg.2796.
- L-alanylglycine + H2O ⇌ L-alanine + Glycine in the cytosol. Hydrolysis of L-alanylglycine, encoded by (g.1356.peg.509 or g.1356.peg.1327) or g.1356.peg.100 or g.1356.peg.2796.
- L-alanyl-L-histidine + H2O ⇌ L-alanine + L-histidine in the cytosol. Hydrolysis of L-alanyl-L-histidine, encoded by (g.1356.peg.509 or g.1356.peg.1327) or g.1356.peg.100 or g.1356.peg.2796.
- L-alanyl-L-leucine + H2O ⇌ L-alanine + L-leucine in the cytosol. Hydrolysis of L-alanyl-L-leucine, encoded by (g.1356.peg.1327 or g.1356.peg.509) or g.1356.peg.100 or g.1356.peg.2796.
- L-alanyl-L-threonine + H2O ⇌ L-alanine + L-threonine in the cytosol. Hydrolysis of L-alanyl-L-threonine, encoded by (g.1356.peg.1327 or g.1356.peg.509) or g.1356.peg.100 or g.1356.peg.2796.
- H2O + L-methionyl-L-alanine ⇌ L-alanine + L-methionine in the cytosol. Hydrolysis of L-methionyl-L-alanine, encoded by (g.1356.peg.1327 or g.1356.peg.509) or g.1356.peg.100 or g.1356.peg.2796.
- Glycyl-L-methionine + H2O ⇌ Glycine + L-methionine in the cytosol. Hydrolysis of Glycyl-L-methionine, encoded by (g.1356.peg.1327 or g.1356.peg.509) or g.1356.peg.100 or g.1356.peg.2796.
- Glycyl-L-asparagine + H2O ⇌ L-asparagine + Glycine in the cytosol. Hydrolysis of Glycyl-L-asparagine, encoded by (g.1356.peg.1327 or g.1356.peg.509) or g.1356.peg.100 or g.1356.peg.2796.
- Glycyl-L-aspartate + H2O ⇌ L-aspartate(1-) + Glycine in the cytosol. Hydrolysis of Glycyl-L-aspartate, encoded by (g.1356.peg.1327 or g.1356.peg.509) or g.1356.peg.100 or g.1356.peg.2796.
- Glycyl-L-glutamine + H2O ⇌ L-glutamine + Glycine in the cytosol. Hydrolysis of Glycyl-L-glutamine, encoded by (g.1356.peg.1327 or g.1356.peg.509) or g.1356.peg.100 or g.1356.peg.2796.
- Glycyl-L-glutamate + H2O ⇌ L-glutamate(1-) + Glycine in the cytosol. Hydrolysis of Glycyl-L-glutamate, encoded by (g.1356.peg.509 or g.1356.peg.1327) or g.1356.peg.100 or g.1356.peg.2796.
- Glycylleucine + H2O ⇌ Glycine + L-leucine in the cytosol. Hydrolysis of Glycylleucine (EC 3.4.11.2), encoded by (g.1356.peg.1327 or g.1356.peg.509) or g.1356.peg.100 or g.1356.peg.2796.
- Glycylphenylalanine + H2O ⇌ Glycine + L-phenylalanine in the cytosol. Hydrolysis of Glycylphenylalanine (EC 3.4.11.2, 3.4.13), encoded by (g.1356.peg.1327 or g.1356.peg.509) or g.1356.peg.100 or g.1356.peg.2796.
- Glycylproline + H2O ⇌ Glycine + L-proline in the cytosol. Hydrolysis of Prolylglycine (EC 3.4.13.18), encoded by (g.1356.peg.1327 or g.1356.peg.509) or g.1356.peg.100 or g.1356.peg.2796.
- Glycyl-L-tyrosine + H2O ⇌ Glycine + L-tyrosine in the cytosol. Hydrolysis of Glycyl-L-tyrosine, encoded by (g.1356.peg.1327 or g.1356.peg.509) or g.1356.peg.100 or g.1356.peg.2796.
- Gly-Cys + H2O → L-cysteine + Glycine in the cytosol. Gly-Cys aminopeptidase, encoded by (g.1356.peg.1327 or g.1356.peg.509) or g.1356.peg.100 or g.1356.peg.2796.

Subsystem: Peptide metabolism